Pathway: Starch and sucrose metabolism - Pseudomonas aeruginosa B18
KEGG pathway sech00500
Organism: Pseudomonas aeruginosa B18 (Prokaryotes > Bacteria > other Gammaproteobacteria > Pseudomonas)
Genes are placed on KEGG's reference pathway by orthology. The organism may not use every step.
Class: Metabolism > Carbohydrate metabolism

Trehalose biosynthesis, D-glucose-1P => trehalose (module M00565, partly present):
(1) D-Glucose 1-phosphate => ADP-glucose. Reaction R00948. No gene is listed for this step.
(2) ADP-glucose => Amylose. ADP-glucose + Amylose <=> ADP + Amylose (R02421, EC 2.4.1.21). Catalysed by starch synthase: B18_22755.
(3) Amylose <=> Starch (R02110, EC 2.4.1.18). Catalysed by 1,4-alpha-glucan branching enzyme: B18_22695.
(4) Starch => Maltodextrin. Starch + n H2O <=> (n+1) Maltodextrin (R11261, EC 3.2.1.68). Catalysed by isoamylase: B18_22730.
(5) Maltodextrin <=> 1-alpha-D-[(1->4)-alpha-D-Glucosyl](n-1)-alpha-D-glucopyranoside (R01824, EC 5.4.99.15). Catalysed by (1->4)-alpha-D-glucan 1-alpha-D-glucosylmutase: B18_22740.
(6) 1-alpha-D-[(1->4)-alpha-D-Glucosyl](n-1)-alpha-D-glucopyranoside => alpha,alpha-Trehalose. 1-alpha-D-[(1->4)-alpha-D-Glucosyl](n-1)-alpha-D-glucopyranoside + H2O <=> alpha,alpha-Trehalose + Maltodextrin (R11256, EC 3.2.1.141). Catalysed by maltooligosyltrehalose trehalohydrolase: B18_22750.

Glycogen degradation, glycogen => glucose-6P (module M00855, partly present):
(1) Starch => D-Glucose 1-phosphate. Starch + Orthophosphate <=> Amylose + D-Glucose 1-phosphate (R02111, EC 2.4.1.1). Catalysed by glycogen phosphorylase: B18_22640; 4-alpha-glucanotransferase: B18_22745.
(2) D-Glucose 1-phosphate <=> D-Glucose 6-phosphate (R08639, EC 5.4.2.2). Catalysed by phosphomannomutase / phosphoglucomutase: B18_09185.

Further reactions:
  D-Glucose 1-phosphate => UDP-glucose. UTP + D-Glucose 1-phosphate <=> Diphosphate + UDP-glucose (R00289, EC 2.7.7.9). Catalysed by UTP--glucose-1-phosphate uridylyltransferase: B18_22020.
  D-Glucose => D-Glucose 6-phosphate. ATP + D-Glucose <=> ADP + D-Glucose 6-phosphate (R00299, EC 2.7.1.2). Catalysed by glucokinase: B18_28935.
  alpha,alpha-Trehalose => D-Glucose. alpha,alpha-Trehalose + H2O <=> 2 D-Glucose (R00010, EC 3.2.1.28). Catalysed by alpha,alpha-trehalase: B18_24160.
  D-Glucose 6-phosphate <=> D-Fructose 6-phosphate (R00771, EC 5.3.1.9). Catalysed by glucose-6-phosphate isomerase: B18_12295.
  alpha-Maltose 1-phosphate => Amylose. alpha-Maltose 1-phosphate + Amylose(n) <=> Orthophosphate + Amylose(n+2) (R09994, EC 2.4.99.16). Catalysed by starch synthase (maltosyl-transferring): B18_22685.
  Cellobiose => D-Glucose. Cellobiose + H2O <=> 2 D-Glucose (R00306, EC 3.2.1.21). Catalysed by beta-glucosidase: B18_20450; beta-glucosidase: B18_11210.
  Cellodextrin => Cellobiose + D-Glucose. Cellodextrin + (n-2) H2O <=> (n-2) D-Glucose + Cellobiose (R02887, EC 3.2.1.21). Catalysed by beta-glucosidase: B18_20450; beta-glucosidase: B18_11210.
  Starch <=> Dextrin + Maltose (R02112, EC 3.2.1.1). Catalysed by maltose alpha-D-glucosyltransferase / alpha-amylase: B18_22690.
  Maltose <=> alpha,alpha-Trehalose (R01557, EC 5.4.99.16). Catalysed by maltose alpha-D-glucosyltransferase / alpha-amylase: B18_22690.
  Maltose => D-Glucose + Amylose. Amylose + n D-Glucose <=> n Maltose (R05196, EC 2.4.1.25). Catalysed by 4-alpha-glucanotransferase: B18_22745.
  Maltodextrin => Maltose. Maltodextrin + H2O <=> Maltose (R11262, EC 3.2.1.1). Catalysed by maltose alpha-D-glucosyltransferase / alpha-amylase: B18_22690.
  D-Fructose => D-Fructose 6-phosphate. ATP + D-Fructose <=> ADP + D-Fructose 6-phosphate (R00760, EC 2.7.1.4). Catalysed by fructokinase: B18_23795.
  beta-D-Glucoside => D-Glucose. beta-D-Glucoside + H2O <=> D-Glucose + ROH (R03527, EC 3.2.1.21). Catalysed by beta-glucosidase: B18_20450; beta-glucosidase: B18_11210.
